Cardiolipin Biosynthesis CL(13:0/18:0/i-20:0/23:0) (SMP0622596)

Organism: Rattus norvegicus
Category: Metabolite Pathway / Metabolic
Propagated by homology from SMP0195569

Summary:
Cardiolipin (CL) is an important component of the inner mitochondrial membrane where it constitutes about 20% of the total lipid composition. It is essential for the optimal function of numerous enzymes that are involved in mitochondrial energy metabolism (Wikipedia). Cardiolipin biosynthesis occurs mainly in the mitochondria, but there also exists an alternative synthesis route for CDP-diacylglycerol that takes place in the endoplasmic reticulum. This second route may supplement this pathway. All membrane-localized enzymes are coloured dark green in the image. First, dihydroxyacetone phosphate (or glycerone phosphate) from glycolysis is used by the cytosolic enzyme glycerol-3-phosphate dehydrogenase [NAD(+)] to synthesize sn-glycerol 3-phosphate. Second, the mitochondrial outer membrane enzyme glycerol-3-phosphate acyltransferase esterifies an acyl-group to the sn-1 position of sn-glycerol 3-phosphate to form 1-acyl-sn-glycerol 3-phosphate (lysophosphatidic acid or LPA). Third, the enzyme 1-acyl-sn-glycerol-3-phosphate acyltransferase converts LPA into phosphatidic acid (PA or 1,2-diacyl-sn-glycerol 3-phosphate) by esterifying an acyl-group to the sn-2 position of the glycerol backbone. PA is then transferred to the inner mitochondrial membrane to continue cardiolipin synthesis. Fourth, magnesium-dependent phosphatidate cytidylyltransferase catalyzes the conversion of PA into CDP-diacylglycerol. Fifth, CDP-diacylglycerol--glycerol-3-phosphate 3-phosphatidyltransferase synthesizes phosphatidylglycerophosphate (PGP). Sixth, phosphatidylglycerophosphatase and protein-tyrosine phosphatase dephosphorylates PGP to form phosphatidylglycerol (PG). Last, cardiolipin synthase catalyzes the synthesis of cardiolipin by transferring a phosphatidyl group from a second CDP-diacylglycerol to PG. It requires a divalent metal cation cofactor.

References:
PMID 15057822, PMID 22673903, PMID 15489334, PMID 15632090